Folate Metabolism in an organism or community that the file does not name
Subsystem of JX_bin_29_pep (JianfengLiu1/Biohydrogen_GEMs_iMeta), a genome-scale metabolic model of an organism or community that the file does not name. It holds 6 reactions and 3 genes.
The model file names no subsystems; reactions are grouped by the subsystem or pathway that their identifiers have in BiGG, VMH, KEGG or MetaCyc, so a group may be only a fragment of its pathway.

1. Methylenetetrahydrofolate dehydrogenase (NADP) (MTHFD), EC 1.5.1.5
   5,10-Methylenetetrahydrofolate + NADP+ ⇌ 5,10-Methenyltetrahydrofolate + NADPH  (cytosol)
   Genes: JX_bin_29_GM000091

2. Methenyltetrahydrofolate cyclohydrolase (MTHFC), EC 1.5.1.15, 3.5.4.9
   H2O + 5,10-Methenyltetrahydrofolate ⇌ 10-Formyltetrahydrofolate + H+  (cytosol)
   Genes: JX_bin_29_GM000091 or JX_bin_29_GM000898

3. Tetrahydrofolate aminomethyltransferase (THFAT), EC 2.1.2.10
   H2O + 5,10-Methenyltetrahydrofolate → 5-Formyltetrahydrofolate + H+  (cytosol)
   Genes: JX_bin_29_GM000255

4. 5-Formyltetrahydrofolate (GLUFT), EC 2.1.2.5
   5-Formyltetrahydrofolate + L-Glutamate → N-Formyl-L-glutamate + 5,6,7,8-Tetrahydrofolate  (cytosol)

5. Formate-tetrahydrofolate ligase (FTHFLi), EC 6.3.4.3
   ATP + Formate + 5,6,7,8-Tetrahydrofolate → 10-Formyltetrahydrofolate + ADP + Phosphate  (cytosol)
   Genes: JX_bin_29_GM000898

6. Methylenetetrahydrofolate dehydrogenase  NAD (MTHFD2i), EC 1.5.1.15
   5,10-Methylenetetrahydrofolate + NAD+ → 5,10-Methenyltetrahydrofolate + NADH  (cytosol)
   Genes: JX_bin_29_GM000091

Genes: JX_bin_29_GM000898, JX_bin_29_GM000091, JX_bin_29_GM000255